One subsystem of Path2Models BMID000000140780, a genome-scale metabolic model of Corynebacterium pseudotuberculosis (strain FRC41): 3 reactions and 9 genes.
The model assigns no subsystems; reactions are grouped by the KEGG pathway of their KEGG reaction, so a group may be only a fragment of its pathway. Arrows are two-way because the pipeline did not curate directions.

reaction | equation | compartment | EC | gene rule | PMID
5,10-Methylenetetrahydrofolate:glycine hydroxymethyltransferase | (6R)-5,10-methylenetetrahydrofolate + H2O + glycine <-> L-serine + (6S)-5,6,7,8-tetrahydrofolate | intracellular | 2.1.2.1 | cpfrc_00728 or cpfrc_01440 or MetaCyc_GH5Y_752_MONOMER | -
L-Asparagine amidohydrolase | NH4(+) + L-aspartate(1-) <-> L-asparagine zwitterion + H2O | intracellular | 3.5.1.1, 3.5.1.38, 3.5.5.4 | cpfrc_00366 or cpfrc_01386 or cpfrc_01429 or MetaCyc_GH5Y_382_MONOMER or MetaCyc_GH5Y_1424_MONOMER | -
L-aspartate:ammonia ligase (AMP-forming) | H(+) + diphosphate(3-) + AMP + L-asparagine zwitterion <-> NH4(+) + ATP + L-aspartate(1-) | intracellular | 6.3.1.1, 6.3.5.4 | cpfrc_00366 or cpfrc_01386 or cpfrc_01429 or MetaCyc_GH5Y_1467_MONOMER | -

Genes: cpfrc_00366, cpfrc_01386, cpfrc_01429, MetaCyc_GH5Y_382_MONOMER, MetaCyc_GH5Y_1424_MONOMER, cpfrc_00728, cpfrc_01440, MetaCyc_GH5Y_752_MONOMER, MetaCyc_GH5Y_1467_MONOMER

Subsystem: Cyanoamino acid metabolism